1_base (AuReMe/MeneVal): peptidoglycan recycling I
Organism: an organism or community that the file does not name
12 reactions and 16 genes.

1. N-acetylmuramoyl-L-alanine amidase amiC precursor
   GlcNAc-1,6-anhMurNAc-L-Ala-γ-D-Glu-DAP-D-Ala + H2O -> N-acetyl-β-D-glucosamine-1,6-anhydro-N-acetyl-β-D-muramate + L-alanyl-γ-D-glutamyl-meso-2,6-diaminopimeloyl-D-alanine  (cytosol)
   Genes: (c5253) or (c0129) or (c2969) or (c3411) or (c1000)

2. Beta-hexosaminidase
   N-acetyl-β-D-glucosamine-1,6-anhydro-N-acetyl-β-D-muramate + H2O -> N-acetyl-β-D-glucosamine + 1,6-anhydro-N-acetyl-β-muramate  (cytosol)
   Genes: c1380

3. ATP:1,6-anhydro-N-acetyl-beta-muramate 6-phosphotransferase
   1,6-anhydro-N-acetyl-β-muramate + ATP + H2O -> H+ + N-acetyl-D-muramate 6-phosphate + ADP  (cytosol)
   Genes: c2032

4. MurNAc-6-P etherase
   N-acetyl-D-muramate 6-phosphate + H2O <-> N-acetyl-D-glucosamine 6-phosphate + (R)-lactate  (cytosol)
   Genes: c2961

5. N-acetylglucosamine-6-phosphate deacetylase
   N-acetyl-D-glucosamine 6-phosphate + H2O -> D-glucosamine 6-phosphate + acetate  (cytosol)
   Genes: (c0752) or (c3892)

6. D-Glucosamine 1-phosphate 1,6-phosphomutase
   D-glucosamine 6-phosphate <-> α-D-glucosamine 1-phosphate  (cytosol)
   Genes: c3932

7. Acetyl-CoA:D-glucosamine-1-phosphate N-acetyltransferase
   acetyl-CoA + α-D-glucosamine 1-phosphate -> N-acetyl-α-D-glucosamine 1-phosphate + CoA + H+  (cytosol)
   Genes: c4655

8. UTP:N-acetyl-alpha-D-glucosamine-1-phosphate uridylyltransferase
   UTP + H+ + N-acetyl-α-D-glucosamine 1-phosphate -> UDP-N-acetyl-α-D-glucosamine + diphosphate  (cytosol)
   Genes: c4655

9. UDP-N-acetylglucosamine 1-carboxyvinyltransferase
   UDP-N-acetyl-α-D-glucosamine + phosphoenolpyruvate -> UDP-N-acetyl-α-D-glucosamine-enolpyruvate + phosphate  (cytosol)
   Genes: c3947

10. UDP-N-acetylenolpyruvoylglucosamine reductase
   H+ + NADPH + UDP-N-acetyl-α-D-glucosamine-enolpyruvate -> NADP+ + UDP-N-acetyl-α-D-muramate  (cytosol)
   Genes: c4931

11. UDP-N-acetylmuramate:L-alanyl-gamma-D-glutamyl- meso-diaminopimelate ligase
   ATP + UDP-N-acetyl-α-D-muramate + L-alanyl-γ-D-glutamyl-meso-diaminopimelate -> phosphate + H+ + UDP-N-acetyl-α-D-muramoyl-L-alanyl-γ-D-glutamyl-meso-2,6-diaminopimelate + ADP  (cytosol)
   Genes: c5331

12. Muramoyltetrapeptide carboxypeptidase
   L-alanyl-γ-D-glutamyl-meso-2,6-diaminopimeloyl-D-alanine + H2O -> L-alanyl-γ-D-glutamyl-meso-diaminopimelate + D-alanine  (cytosol)
   Genes: c1641

Genes: c4655, c3932, c0752, c3892, c5331, c2032, c2961, c5253, c0129, c2969, c3411, c1000, c1380, c1641, c3947, c4931